Context-specific HBEC model from Recon3D via FASTCORE (MSBIDynamics/HMPV-Host-VBOF): Vitamin C metabolism
Organism: Homo sapiens
3 reactions and 10 genes.

1. Dehydroascorbate Reductase, EC 1.6.5.4
   NADPH + Dehydroascorbide -> NADP+ + L-Ascorbate  (cytoplasm)
   Genes: GLRX or GLRX2 or GLRX2
   Evidence: PMID 11297543

2. D-Glucuronolactone:NAD+ Oxidoreductase, EC 1.2.1.5
   2 H2O + NAD+ + D-Glucurono-6,3-Lactone -> 3 H+ + NADH + D-Glucarate  (cytoplasm)
   Genes: ALDH9A1 or ALDH1A3 or ALDH3A2 or ALDH1A2 or ALDH3A1 or ALDH1A2 or ALDH1A1 or ALDH3B1 or ALDH1A2 or ALDH3B2
   Evidence: PMID 3779687

3. Uronolactonase, Endoplasmic Reticulum, EC 3.1.1.19
   H+ + D-Glucuronate <-> H2O + D-Glucurono-6,3-Lactone  (endoplasmic_reticulum)
   Evidence: PMID 13587494

Genes: GLRX, GLRX2, ALDH9A1, ALDH1A3, ALDH3A2, ALDH1A2, ALDH3A1, ALDH1A1, ALDH3B1, ALDH3B2